169435.91 (emmamglass/ProbioticsAndWomensHealth): Phenylalanine, tyrosine and tryptophan biosynthesis
Organism: Anaerotruncus colihominis
17 reactions and 20 genes.
The model file names no subsystems; reactions are grouped by the subsystem or pathway that their identifiers have in BiGG, VMH, KEGG or MetaCyc, so a group may be only a fragment of its pathway.
Gene identifiers with a prefix, such as pste:PSTEL_17455, appear to be sequence matches in KEGG and can belong to other species.

reaction | equation | compartment | EC | gene rule | PMID
Pra Isomerase | N-5-phosphoribosyl-anthranilate <=> 1-(2-carboxyphenylamino)-1-deoxyribulose 5-phosphate | cytosol | 5.3.1.24 | pste:PSTEL_17455 | -
(1S,2R)-1-C-(Indol-3-Yl)Glycerol 3-Phosphate D-Glyceraldehyde-3-Phosphate-Lyase | Indoleglycerol phosphate <=> Glyceraldehyde3-phosphate + indol | cytosol | 4.1.2.8, 4.2.1.20 | emt:CPZ25_019830 | -
L-Serine hydro-lyase (adding indoleglycerol-phosphate) | L-Serine + indol => L-Tryptophan + H2O | cytosol | 4.2.1.122, 4.2.1.20 | emt:CPZ25_019830 | -
L-Arogenate hydro-lyase (decarboxylating) | Pretyrosine + H+ => L-Phenylalanine + H2O + CO2 | cytosol | 4.2.1.51, 4.2.1.91 | cdy:F3K33_23310 or svc:STVA_04140 or spt:SPA1000 or fva:FV113G1_16900 | -
ATP:shikimate 3-phosphotransferase | Shikimate + ATP <=> ADP + H+ + 3-phosphoshikimate | cytosol | 2.7.1.71 | ruj:E5Z56_06590 | -
3-Phosphoshikimate 1-Carboxyvinyltransferase | 3-phosphoshikimate + Phosphoenolpyruvate => Phosphate + 5-O--1-Carboxyvinyl-3-phosphoshikimate | cytosol | 2.5.1.19 | rbp:B6259_08870 | -
Chorismate Synthase | 5-O--1-Carboxyvinyl-3-phosphoshikimate => Chorismate + Phosphate | cytosol | 4.2.3.5 | eha:Ethha_2660 | -
Chorismate Mutase | Chorismate => Prephenate | cytosol | 5.4.99.5 | ral:Rumal_3158 or cdy:F3K33_23310 | -
Prephenate Dehydratase | H+ + Prephenate => Phenylpyruvate + H2O + CO2 | cytosol | 4.2.1.51, 4.2.1.91 | cdy:F3K33_23310 or svc:STVA_04140 or spt:SPA1000 or fva:FV113G1_16900 | -
L-arogenate:2-oxoglutarate aminotransferase | Oxaloacetate + Pretyrosine <=> L-Aspartate + Prephenate | cytosol | 2.6.1.57, 2.6.1.78 | mdv:C5Q96_00430 | -
Prephenate Dehydrogenase | NAD + Prephenate => NADH + CO2 + p-hydroxyphenylpyruvate | cytosol | 1.3.1.12 | ccel:CCDG5_1832 | -
Dahpsyn-Rxn.N | H2O + Phosphoenolpyruvate + D-Erythrose4-phosphate => Phosphate + DAHP | cytosol | 2.5.1.54, 4.1.2.15 | cbt:CLH_2894 or cbar:PATL70BA_2110 | -
3-Dehydroquinate-Synthase-Rxn.D | DAHP => 5-Dehydroquinate + Phosphate | cytosol | 4.2.3.4 | ruj:E5Z56_06570 | -
3-DEHYDROQUINATE-DEHYDRATASE-RXN | 5-Dehydroquinate <=> 3-Dehydroshikimate + H2O | cytosol | 4.2.1.10 | rus:RBI_I01377 | -
3-Dehydroshikimate hydro-lyase | 3-Dehydroshikimate => Protocatechuate + H2O | cytosol | 4.2.1.118 | bcir:C2I06_01630 | -
Shikimate 5-Dehydrogenase | NADP + Shikimate <=> NADPH + H+ + 3-Dehydroshikimate | cytosol | 1.1.1.25, 1.1.1.282 | mhd:Marky_1133 or ruj:E5Z56_06595 | -
2-amino-3,7-dideoxy-D-threo-hept-6-ulosonate synthase | 6-deoxy-5-ketofructose 1-phosphate + L-Aspartate4-semialdehyde <=> Hydroxypyruvaldehyde phosphate + 2-Amino-3,7-dideoxy-D-threo-hept-6-ulosonic acid | cytosol | 2.2.1.-, 2.2.1.10, 4.1.2.- | dov:DSCO28_33870 | -

Genes: ruj:E5Z56_06570, pste:PSTEL_17455, eha:Ethha_2660, emt:CPZ25_019830, ral:Rumal_3158, cdy:F3K33_23310, rbp:B6259_08870, rus:RBI_I01377, svc:STVA_04140, spt:SPA1000, fva:FV113G1_16900, ruj:E5Z56_06590, cbt:CLH_2894, cbar:PATL70BA_2110, mdv:C5Q96_00430, bcir:C2I06_01630, ccel:CCDG5_1832, dov:DSCO28_33870, mhd:Marky_1133, ruj:E5Z56_06595